525245.3 (emmamglass/ProbioticsAndWomensHealth): Aminobenzoate degradation
Organism: Gleimia coleocanis DSM 15436
3 reactions and 6 genes.
The model file names no subsystems; reactions are grouped by the subsystem or pathway that their identifiers have in BiGG, VMH, KEGG or MetaCyc, so a group may be only a fragment of its pathway.
Identifiers like vei:Veis_0353 are KEGG genes, often of other species, which seem to stand in for this genome's matching genes.

1. rxn07541, EC 1.7.1.-
   o-Nitrobenzoate + 2 NADPH + 2 H+ ⇌ o-Hydroxylaminobenzoate + 2 NADP + H2O  (cytosol)
   Genes: ag:BAF56676

2. Acylamide aminohydrolase, EC 3.5.1.4
   Benzamide + H2O → Benzoate + NH3  (cytosol)
   Genes: vei:Veis_0353 or dco:SAMEA4475696_0425 or lagg:B0E33_10030

3. vanillin:NAD oxidoreductase, EC 1.2.1.67
   Vanillin + H2O + NAD ⇌ Vanillate + NADH + 2 H+  (cytosol)
   Genes: phr:C6569_00880 or pstg:E8M01_18255

Genes: ag:BAF56676, vei:Veis_0353, dco:SAMEA4475696_0425, lagg:B0E33_10030, phr:C6569_00880, pstg:E8M01_18255